A KEGG organism pathway
Organism: Candidatus Profftella armatura (Diaphorina cf. continua) (Prokaryotes > Bacteria > Betaproteobacteria > Profftella)
Derived from the reference map by orthology, which does not show that the pathway is active here.
Only part of this genome's gene assignments is listed here.

Reactions:
  Apo-[acyl-carrier protein] => Acyl-carrier protein. CoA + Apo-[acyl-carrier protein] <=> Adenosine 3',5'-bisphosphate + Acyl-carrier protein (R01625, EC 2.7.8.7). Catalysed by enterobactin synthetase component D / holo-[acyl-carrier protein] synthase: dipB (PADco_1370).

Name of this pathway: Mycolic acid biosynthesis - Candidatus Profftella armatura (Diaphorina cf. continua)
KEGG pathway parm00074
Class: Metabolism > Lipid metabolism

Mycolic acids are alpha-alkyl, beta-hydroxy long-chain fatty acids, which are essential components of the cell walls of mycobacteria and related bacteria such as Nocardia and Rhodococcus. The structures of mycolic acids are composed of a meromycolic chain and an alpha-branch. Functional groups and carbon chain lengths vary depending on the genus, species and strain levels of bacteria. Corynebacteria also synthesize mycolic acids, called corynomycolic acids, which are shorter and less modified than mycobacterial mycolic acids. In mycobacteria, the biosynthetic pathway starts with de novo synthesis and elongation of fatty acids by FAS I and FAS II, respectively. FAS II products undergo further elongation, desaturation and modification to produce meromycolic acids, while carboxylation of very-long-chain acyl-CoA further elongated by FAS I yields carboxyacyl-CoA (alpha-branch). Mycolic beta-ketoester formed by condensation of the activated meromycolic chain and the carboxylated acyl chain, upon reduction, leads to the mature mycolate, TMM (trehalose monomycolate). Mycolyltransferase (Ag85) then catalyzes the transfer of a mycolate from TMM to the cell wall arabinogalactan and to other TMMs to form mAGP and TDM (trehalose dimycolate), respectively.
